batch_ecHMR2 (SysBioChalmers/EnzymeConstrained_humanModels): Amino sugar and nucleotide sugar metabolism
Organism: Homo sapiens
19 reactions and 18 genes.

1. HMR_3986
   2 chitin-component + H2O -> chitobiose  (extracellular)

2. HMR_3988
   chitobiose + H2O -> 2 N-acetylglucosamine  (lysosome)
   Genes: HEXB or HEXD or HEXA

3. HMR_4158
   N-acetylglucosamine-1-phosphate + UTP -> PPi + UDP-N-acetylglucosamine  (cytosol)
   Genes: UAP1 or UAP1L1

4. HMR_4494
   ATP + glucosamine -> ADP + glucosamine-6-phosphate  (cytosol)
   Genes: GCK or HKDC1 or HK1 or HK2 or HK3

5. HMR_4299
   glucosamine-6-phosphate + H2O -> fructose-6-phosphate + NH3  (cytosol)
   Genes: GNPDA1 or GNPDA2

6. HMR_4300
   fructose-6-phosphate + glutamine -> glucosamine-6-phosphate + glutamate  (cytosol)
   Genes: GFPT2 or GFPT1

7. HMR_4533
   CMP-neuNGc + H2O + NAD+ -> CMP-N-acetylneuraminate + H+ + NADH + O2  (cytosol)

8. HMR_4534
   CMP-neuNGc + H2O + NADP+ -> CMP-N-acetylneuraminate + H+ + NADPH + O2  (cytosol)

9. HMR_7696
   dTTP + glucose-1-phosphate -> dTDP-glucose + PPi  (cytosol)

10. HMR_8366
   ATP + N-acetylgalactosamine -> ADP + N-acetylgalactosamine-1-phosphate  (cytosol)

11. HMR_8368
   N-acetylgalactosamine-1-phosphate + UTP -> PPi + UDP-N-acetyl-D-galactosamine  (cytosol)

12. HMR_8367
   ITP + N-acetylgalactosamine -> IDP + N-acetylgalactosamine-1-phosphate  (cytosol)

13. HMR_8372
   3-deoxy-D-glycero-D-galacto-2-nonulosonic acid-9-phosphate + H2O -> 3-deoxy-D-glycero-D-galacto-2-nonulosonic acid + Pi  (cytosol)

14. HMR_8375
   chitin-component + H2O -> N-acetylglucosamine  (cytosol)
   Genes: MANSC1 or CHI3L1 or CHIT1 or CHIA

15. HMR_8674
   4,6-dideoxy-4-oxo-dTDP-D-glucose -> dTDP-4-dehydro-6-deoxy-L-mannose  (cytosol)

16. HMR_8675
   dTDP-4-dehydro-6-deoxy-L-mannose + H+ + NADPH -> dTDP-6-deoxy-L-mannose + NADP+  (cytosol)

17. HMR_4531
   H+ + N-acetylneuraminate + NADH + O2 -> H2O + NAD+ + neungc  (cytosol)

18. HMR_8373
   N-acetyl-D-mannosamine + pyruvate -> N-acetylneuraminate  (cytosol)

19. (reversible)
   N-acetylneuraminate -> N-acetyl-D-mannosamine + pyruvate  (cytosol)

Genes: HEXB, HEXD, HEXA, UAP1, UAP1L1, GNPDA1, GNPDA2, GFPT2, GFPT1, GCK, HKDC1, HK1, HK2, HK3, MANSC1, CHI3L1, CHIT1, CHIA